Biosynthesis of amino acids - Pseudomonas fluorescens UK4
KEGG pathway pfn01230
Organism: Pseudomonas fluorescens UK4 (Prokaryotes > Bacteria > other Gammaproteobacteria > Pseudomonas)
The steps and any description are KEGG's general ones. This genome's genes are matched to them by orthology.
Class: Pathway map

This map presents a modular architecture of the biosynthesis pathways of twenty amino acids, which may be viewed as consisting of the core part and its extensions. The core part is the KEGG module for conversion of three-carbon compounds from glyceraldehyde-3P to pyruvate, together with the pathways around serine and glycine. This KEGG module is the most conserved one in the KEGG MODULE database and is found in almost all the completely sequenced genomes. The extensions are the pathways containing the reaction modules RM001, RM033, RM032, and RM002 for biosynthesis of branched-chain amino acids (left) and basic amino acids (bottom), and the pathways for biosynthesis of histidine and aromatic amino acids (top right). It is interesting to note that the so-called essential amino acids that cannot be synthesized in human and other organisms generally appear in these extensions. Furthermore, the bottom extension of basic amino acids appears to be most divergent containing multiple pathways for lysine biosynthesis and multiple gene sets for arginine biosynthesis.

Valine/isoleucine biosynthesis, pyruvate => valine / 2-oxobutanoate => isoleucine (module M00019, complete in this genome):
1) Pyruvate => (S)-2-Acetolactate. (S)-2-Acetolactate + CO2 <=> 2 Pyruvate (R00226, EC 2.2.1.6). Catalysed by acetolactate synthase I/II/III large subunit: HZ99_22415, HZ99_23290; acetolactate synthase I/III small subunit: ilvH (HZ99_22420).
2) (S)-2-Acetolactate <=> 3-Hydroxy-3-methyl-2-oxobutanoic acid (R05071, EC 1.1.1.86). Catalysed by ketol-acid reductoisomerase: HZ99_22425.
3) 3-Hydroxy-3-methyl-2-oxobutanoic acid => (R)-2,3-Dihydroxy-3-methylbutanoate. (R)-2,3-Dihydroxy-3-methylbutanoate + NADP+ <=> 3-Hydroxy-3-methyl-2-oxobutanoic acid + NADPH + H+ (R04440, EC 1.1.1.86). Catalysed by ketol-acid reductoisomerase: HZ99_22425.
* Alternative to steps 2-3: (S)-2-Acetolactate => (R)-2,3-Dihydroxy-3-methylbutanoate. (R)-2,3-Dihydroxy-3-methylbutanoate + NADP+ <=> (S)-2-Acetolactate + NADPH + H+ (R04439, EC 1.1.1.86). Catalysed by ketol-acid reductoisomerase: HZ99_22425.
4) (R)-2,3-Dihydroxy-3-methylbutanoate => 3-Methyl-2-oxobutanoic acid. (R)-2,3-Dihydroxy-3-methylbutanoate <=> 3-Methyl-2-oxobutanoic acid + H2O (R04441, EC 4.2.1.9). Catalysed by dihydroxy-acid dehydratase: HZ99_16075.
5) 3-Methyl-2-oxobutanoic acid <=> L-Valine. L-Valine + 2-Oxoglutarate <=> 3-Methyl-2-oxobutanoic acid + L-Glutamate (R01214, EC 2.6.1.42). Catalysed by branched-chain amino acid aminotransferase: HZ99_06330.
6) New starting compound: 2-Oxobutanoate => (S)-2-Aceto-2-hydroxybutanoate. Pyruvate + 2-Oxobutanoate <=> (S)-2-Aceto-2-hydroxybutanoate + CO2 (R08648, EC 2.2.1.6). Catalysed by acetolactate synthase I/II/III large subunit: HZ99_22415, HZ99_23290; acetolactate synthase I/III small subunit: ilvH.
7) (S)-2-Aceto-2-hydroxybutanoate <=> (R)-3-Hydroxy-3-methyl-2-oxopentanoate (R05069, EC 1.1.1.86). Catalysed by ketol-acid reductoisomerase: HZ99_22425.
8) (R)-3-Hydroxy-3-methyl-2-oxopentanoate => (R)-2,3-Dihydroxy-3-methylpentanoate. (R)-2,3-Dihydroxy-3-methylpentanoate + NADP+ <=> (R)-3-Hydroxy-3-methyl-2-oxopentanoate + NADPH + H+ (R05068, EC 1.1.1.86). Catalysed by ketol-acid reductoisomerase: HZ99_22425.
9) (R)-2,3-Dihydroxy-3-methylpentanoate => (S)-3-Methyl-2-oxopentanoic acid. (R)-2,3-Dihydroxy-3-methylpentanoate <=> (S)-3-Methyl-2-oxopentanoic acid + H2O (R05070, EC 4.2.1.9). Catalysed by dihydroxy-acid dehydratase: HZ99_16075.
10) (S)-3-Methyl-2-oxopentanoic acid <=> L-Isoleucine. L-Isoleucine + 2-Oxoglutarate <=> (S)-3-Methyl-2-oxopentanoic acid + L-Glutamate (R02199, EC 2.6.1.42). Catalysed by branched-chain amino acid aminotransferase: HZ99_06330.

Lysine biosynthesis, succinyl-DAP pathway, aspartate => lysine (module M00016, complete in this genome):
1) L-Aspartate => 4-Phospho-L-aspartate. ATP + L-Aspartate <=> ADP + 4-Phospho-L-aspartate (R00480, EC 2.7.2.4). Catalysed by aspartate kinase: HZ99_09865.
2) 4-Phospho-L-aspartate => L-Aspartate 4-semialdehyde. L-Aspartate 4-semialdehyde + Orthophosphate + NADP+ <=> 4-Phospho-L-aspartate + NADPH + H+ (R02291, EC 1.2.1.11). Catalysed by aspartate-semialdehyde dehydrogenase: HZ99_07555.
3) L-Aspartate 4-semialdehyde => (2S,4S)-4-Hydroxy-2,3,4,5-tetrahydrodipicolinate. L-Aspartate 4-semialdehyde + Pyruvate <=> (2S,4S)-4-Hydroxy-2,3,4,5-tetrahydrodipicolinate + H2O (R10147, EC 4.3.3.7). Catalysed by 4-hydroxy-tetrahydrodipicolinate synthase: HZ99_24770, HZ99_25025.
4) (2S,4S)-4-Hydroxy-2,3,4,5-tetrahydrodipicolinate => 2,3,4,5-Tetrahydrodipicolinate. 2,3,4,5-Tetrahydrodipicolinate + NAD+ + H2O <=> (2S,4S)-4-Hydroxy-2,3,4,5-tetrahydrodipicolinate + NADH + H+ (R04198, EC 1.17.1.8). Catalysed by 4-hydroxy-tetrahydrodipicolinate reductase: HZ99_22175. Alternatively: 2,3,4,5-Tetrahydrodipicolinate + NADP+ + H2O <=> (2S,4S)-4-Hydroxy-2,3,4,5-tetrahydrodipicolinate + NADPH + H+ (R04199, EC 1.17.1.8). Catalysed by 4-hydroxy-tetrahydrodipicolinate reductase: HZ99_22175.
5) 2,3,4,5-Tetrahydrodipicolinate => N-Succinyl-2-L-amino-6-oxoheptanedioate. Succinyl-CoA + 2,3,4,5-Tetrahydrodipicolinate + H2O <=> CoA + N-Succinyl-2-L-amino-6-oxoheptanedioate (R04365, EC 2.3.1.117). Catalysed by 2,3,4,5-tetrahydropyridine-2,6-dicarboxylate N-succinyltransferase: HZ99_24110.
6) N-Succinyl-2-L-amino-6-oxoheptanedioate => N-Succinyl-LL-2,6-diaminoheptanedioate. N-Succinyl-LL-2,6-diaminoheptanedioate + 2-Oxoglutarate <=> N-Succinyl-2-L-amino-6-oxoheptanedioate + L-Glutamate (R04475, EC 2.6.1.17). Catalysed by acetylornithine/N-succinyldiaminopimelate aminotransferase: HZ99_07935, HZ99_15185; N-succinyldiaminopimelate aminotransferase: HZ99_24130.
7) N-Succinyl-LL-2,6-diaminoheptanedioate => LL-2,6-Diaminoheptanedioate. N-Succinyl-LL-2,6-diaminoheptanedioate + H2O <=> Succinate + LL-2,6-Diaminoheptanedioate (R02734, EC 3.5.1.18). Catalysed by succinyl-diaminopimelate desuccinylase: HZ99_24085.
8) LL-2,6-Diaminoheptanedioate <=> meso-2,6-Diaminoheptanedioate (R02735, EC 5.1.1.7). Catalysed by diaminopimelate epimerase: HZ99_06715, HZ99_16745.
9) meso-2,6-Diaminoheptanedioate => L-Lysine. meso-2,6-Diaminoheptanedioate <=> L-Lysine + CO2 (R00451, EC 4.1.1.20). Catalysed by diaminopimelate decarboxylase: HZ99_00625, HZ99_16740.

Histidine biosynthesis, PRPP => histidine (module M00026, complete in this genome):
1) 5-Phospho-alpha-D-ribose 1-diphosphate => 1-(5-Phospho-D-ribosyl)-ATP. 1-(5-Phospho-D-ribosyl)-ATP + Diphosphate <=> ATP + 5-Phospho-alpha-D-ribose 1-diphosphate (R01071, EC 2.4.2.17). Catalysed by ATP phosphoribosyltransferase: hisG (HZ99_12335); ATP phosphoribosyltransferase regulatory subunit: hisZ (HZ99_20680).
2) 1-(5-Phospho-D-ribosyl)-ATP => Phosphoribosyl-AMP. 1-(5-Phospho-D-ribosyl)-ATP + H2O <=> Phosphoribosyl-AMP + Diphosphate (R04035, EC 3.6.1.31). Catalysed by phosphoribosyl-ATP pyrophosphohydrolase: HZ99_20010.
3) Phosphoribosyl-AMP => 5-(5-Phospho-D-ribosylaminoformimino)-1-(5-phosphoribosyl)-imidazole-4-carboxamide. Phosphoribosyl-AMP + H2O <=> 5-(5-Phospho-D-ribosylaminoformimino)-1-(5-phosphoribosyl)-imidazole-4-carboxamide (R04037, EC 3.5.4.19). Catalysed by phosphoribosyl-AMP cyclohydrolase: HZ99_17390, hisI (HZ99_20015).
4) 5-(5-Phospho-D-ribosylaminoformimino)-1-(5-phosphoribosyl)-imidazole-4-carboxamide <=> N-(5'-Phospho-D-1'-ribulosylformimino)-5-amino-1-(5''-phospho-D-ribosyl)-4-imidazolecarboxamide (R04640, EC 5.3.1.16). Catalysed by phosphoribosylformimino-5-aminoimidazole carboxamide ribotide isomerase: HZ99_19735.
5) N-(5'-Phospho-D-1'-ribulosylformimino)-5-amino-1-(5''-phospho-D-ribosyl)-4-imidazolecarboxamide => D-erythro-1-(Imidazol-4-yl)glycerol 3-phosphate. N-(5'-Phospho-D-1'-ribulosylformimino)-5-amino-1-(5''-phospho-D-ribosyl)-4-imidazolecarboxamide + L-Glutamine <=> D-erythro-1-(Imidazol-4-yl)glycerol 3-phosphate + 1-(5'-Phosphoribosyl)-5-amino-4-imidazolecarboxamide + L-Glutamate (R04558, EC 4.3.2.10). Catalysed by imidazole glycerol-phosphate synthase subunit HisF: HZ99_19740; imidazole glycerol-phosphate synthase subunit HisH: hisH (HZ99_19725).
6) D-erythro-1-(Imidazol-4-yl)glycerol 3-phosphate => 3-(Imidazol-4-yl)-2-oxopropyl phosphate. D-erythro-1-(Imidazol-4-yl)glycerol 3-phosphate <=> 3-(Imidazol-4-yl)-2-oxopropyl phosphate + H2O (R03457, EC 4.2.1.19). Catalysed by imidazoleglycerol-phosphate dehydratase: HZ99_19720.
7) 3-(Imidazol-4-yl)-2-oxopropyl phosphate => L-Histidinol phosphate. L-Histidinol phosphate + 2-Oxoglutarate <=> 3-(Imidazol-4-yl)-2-oxopropyl phosphate + L-Glutamate (R03243, EC 2.6.1.9). Catalysed by histidinol-phosphate aminotransferase: HZ99_12325, HZ99_27080.
8) L-Histidinol phosphate => L-Histidinol. L-Histidinol phosphate + H2O <=> L-Histidinol + Orthophosphate (R03013, EC 3.1.3.15). Catalysed by histidinol-phosphatase: HZ99_16170, HZ99_26685.
9) L-Histidinol => L-Histidinal. L-Histidinol + NAD+ <=> L-Histidinal + NADH + H+ (R03012, EC 1.1.1.23). Catalysed by histidinol dehydrogenase: HZ99_12330.
10) L-Histidinal => L-Histidine. L-Histidinal + H2O + NAD+ <=> L-Histidine + NADH + H+ (R01163, EC 1.1.1.23). Catalysed by histidinol dehydrogenase: HZ99_12330.

Shikimate pathway, phosphoenolpyruvate + erythrose-4P => chorismate (module M00022, complete in this genome):
1) Phosphoenolpyruvate + D-Erythrose 4-phosphate => 2-Dehydro-3-deoxy-D-arabino-heptonate 7-phosphate. Phosphoenolpyruvate + D-Erythrose 4-phosphate + H2O <=> 2-Dehydro-3-deoxy-D-arabino-heptonate 7-phosphate + Orthophosphate (R01826, EC 2.5.1.54). Catalysed by 3-deoxy-7-phosphoheptulonate synthase: HZ99_05155, HZ99_27360, HZ99_27445.
2) 2-Dehydro-3-deoxy-D-arabino-heptonate 7-phosphate => 3-Dehydroquinate. 2-Dehydro-3-deoxy-D-arabino-heptonate 7-phosphate <=> 3-Dehydroquinate + Orthophosphate (R03083, EC 4.2.3.4). Catalysed by 3-dehydroquinate synthase: HZ99_20190.
3) 3-Dehydroquinate => 3-Dehydroshikimate. 3-Dehydroquinate <=> 3-Dehydroshikimate + H2O (R03084, EC 4.2.1.10). Catalysed by 3-dehydroquinate dehydratase II: HZ99_21125.
4) 3-Dehydroshikimate => Shikimate. Shikimate + NADP+ <=> 3-Dehydroshikimate + NADPH + H+ (R02413, EC 1.1.1.25). Catalysed by shikimate dehydrogenase: HZ99_06585, aroE (HZ99_17955).
5) Shikimate => Shikimate 3-phosphate. ATP + Shikimate <=> ADP + Shikimate 3-phosphate (R02412, EC 2.7.1.71). Catalysed by shikimate kinase: HZ99_20185.
6) Shikimate 3-phosphate => 5-O-(1-Carboxyvinyl)-3-phosphoshikimate. Phosphoenolpyruvate + Shikimate 3-phosphate <=> Orthophosphate + 5-O-(1-Carboxyvinyl)-3-phosphoshikimate (R03460, EC 2.5.1.19). Catalysed by 3-phosphoshikimate 1-carboxyvinyltransferase: HZ99_01885; cyclohexadieny/prephenate dehydrogenase / 3-phosphoshikimate 1-carboxyvinyltransferase: HZ99_27085.
7) 5-O-(1-Carboxyvinyl)-3-phosphoshikimate => Chorismate. 5-O-(1-Carboxyvinyl)-3-phosphoshikimate <=> Chorismate + Orthophosphate (R01714, EC 4.2.3.5). Catalysed by chorismate synthase: HZ99_26880.

Tryptophan biosynthesis, chorismate => tryptophan (module M00023, complete in this genome):
1) Chorismate => Anthranilate. Chorismate + Ammonia <=> Anthranilate + Pyruvate + H2O (R00985, EC 4.1.3.27). Catalysed by anthranilate synthase component I: HZ99_14660; anthranilate synthase component II: HZ99_14645. Alternatively: Chorismate + L-Glutamine <=> Anthranilate + Pyruvate + L-Glutamate (R00986, EC 4.1.3.27). Catalysed by anthranilate synthase component I: HZ99_14660; anthranilate synthase component II: HZ99_14645.
2) Anthranilate => N-(5-Phospho-D-ribosyl)anthranilate. N-(5-Phospho-D-ribosyl)anthranilate + Diphosphate <=> Anthranilate + 5-Phospho-alpha-D-ribose 1-diphosphate (R01073, EC 2.4.2.18). Catalysed by anthranilate phosphoribosyltransferase: trpD (HZ99_14640).
3) N-(5-Phospho-D-ribosyl)anthranilate <=> 1-(2-Carboxyphenylamino)-1-deoxy-D-ribulose 5-phosphate (R03509, EC 5.3.1.24). Catalysed by phosphoribosylanthranilate isomerase: HZ99_07535.
4) 1-(2-Carboxyphenylamino)-1-deoxy-D-ribulose 5-phosphate => Indoleglycerol phosphate. 1-(2-Carboxyphenylamino)-1-deoxy-D-ribulose 5-phosphate <=> Indoleglycerol phosphate + CO2 + H2O (R03508, EC 4.1.1.48). Catalysed by indole-3-glycerol phosphate synthase: trpC (HZ99_14635).
5) Indoleglycerol phosphate => L-Tryptophan. L-Serine + Indoleglycerol phosphate <=> L-Tryptophan + D-Glyceraldehyde 3-phosphate + H2O (R02722, EC 4.2.1.20). Catalysed by tryptophan synthase alpha chain: trpA (HZ99_18005); tryptophan synthase beta chain: HZ99_18010.

Ornithine biosynthesis, glutamate => ornithine (module M00028, complete in this genome):
1) L-Glutamate => N-Acetyl-L-glutamate. Acetyl-CoA + L-Glutamate <=> CoA + N-Acetyl-L-glutamate (R00259, EC 2.3.1.1). Catalysed by glutamate N-acetyltransferase / amino-acid N-acetyltransferase: argJ (HZ99_10705); amino-acid N-acetyltransferase: HZ99_16365.
2) N-Acetyl-L-glutamate => N-Acetyl-L-glutamate 5-phosphate. ATP + N-Acetyl-L-glutamate <=> ADP + N-Acetyl-L-glutamate 5-phosphate (R02649, EC 2.7.2.8). Catalysed by acetylglutamate kinase: HZ99_16960.
3) N-Acetyl-L-glutamate 5-phosphate => N-Acetyl-L-glutamate 5-semialdehyde. N-Acetyl-L-glutamate 5-semialdehyde + Orthophosphate + NADP+ <=> N-Acetyl-L-glutamate 5-phosphate + NADPH + H+ (R03443, EC 1.2.1.38). Catalysed by N-acetyl-gamma-glutamyl-phosphate reductase: HZ99_14585.
4) N-Acetyl-L-glutamate 5-semialdehyde => N-Acetylornithine. N-Acetylornithine + 2-Oxoglutarate <=> N-Acetyl-L-glutamate 5-semialdehyde + L-Glutamate (R02283, EC 2.6.1.11). Catalysed by acetylornithine/N-succinyldiaminopimelate aminotransferase: HZ99_07935, HZ99_15185.
5) N-Acetylornithine => L-Ornithine. N-Acetylornithine + H2O <=> Acetate + L-Ornithine (R00669, EC 3.5.1.16). Catalysed by acetylornithine deacetylase: HZ99_05095, HZ99_16370. Alternatively: N-Acetylornithine + L-Glutamate <=> L-Ornithine + N-Acetyl-L-glutamate (R02282, EC 2.3.1.35). Catalysed by glutamate N-acetyltransferase / amino-acid N-acetyltransferase: argJ.

Glycolysis, core module involving three-carbon compounds (module M00002, complete in this genome):
1) Glycerone phosphate <=> D-Glyceraldehyde 3-phosphate. D-Glyceraldehyde 3-phosphate <=> Glycerone phosphate (R01015, EC 5.3.1.1). Catalysed by triosephosphate isomerase (TIM): HZ99_22225.
2) D-Glyceraldehyde 3-phosphate <=> 3-Phospho-D-glyceroyl phosphate. D-Glyceraldehyde 3-phosphate + Orthophosphate + NAD+ <=> 3-Phospho-D-glyceroyl phosphate + NADH + H+ (R01061, EC 1.2.1.12). Catalysed by glyceraldehyde 3-phosphate dehydrogenase (phosphorylating): HZ99_08090, gapA (HZ99_10875).
3) 3-Phospho-D-glyceroyl phosphate <=> 3-Phospho-D-glycerate. ATP + 3-Phospho-D-glycerate <=> ADP + 3-Phospho-D-glyceroyl phosphate (R01512, EC 2.7.2.3). Catalysed by phosphoglycerate kinase: HZ99_15615.
4) 3-Phospho-D-glycerate <=> 2-Phospho-D-glycerate. 2-Phospho-D-glycerate <=> 3-Phospho-D-glycerate (R01518, EC 5.4.2.12). Catalysed by 2,3-bisphosphoglycerate-independent phosphoglycerate mutase: HZ99_19775.
5) 2-Phospho-D-glycerate <=> Phosphoenolpyruvate. 2-Phospho-D-glycerate <=> Phosphoenolpyruvate + H2O (R00658, EC 4.2.1.11). Catalysed by enolase 1/2/3: eno (HZ99_24245).
6) Phosphoenolpyruvate => Pyruvate. ATP + Pyruvate <=> ADP + Phosphoenolpyruvate (R00200, EC 2.7.1.40). Catalysed by pyruvate kinase: HZ99_10795, HZ99_26125.

Threonine biosynthesis, aspartate => homoserine => threonine (module M00018, complete in this genome):
1) L-Aspartate => 4-Phospho-L-aspartate. Reaction R00480 (HZ99_09865), as in step 1 of module M00016.
2) 4-Phospho-L-aspartate => L-Aspartate 4-semialdehyde. Reaction R02291 (HZ99_07555), as in step 2 of module M00016.
3) L-Aspartate 4-semialdehyde => L-Homoserine. L-Homoserine + NAD+ <=> L-Aspartate 4-semialdehyde + NADH + H+ (R01773, EC 1.1.1.3). Catalysed by homoserine dehydrogenase: HZ99_23865. Alternatively: L-Homoserine + NADP+ <=> L-Aspartate 4-semialdehyde + NADPH + H+ (R01775, EC 1.1.1.3). Catalysed by homoserine dehydrogenase: HZ99_23865.
4) L-Homoserine => O-Phospho-L-homoserine. ATP + L-Homoserine <=> ADP + O-Phospho-L-homoserine (R01771, EC 2.7.1.39). Catalysed by phosphoserine / homoserine phosphotransferase: thrH (HZ99_08690); homoserine kinase type II: HZ99_18210.
5) O-Phospho-L-homoserine => L-Threonine. O-Phospho-L-homoserine + H2O <=> L-Threonine + Orthophosphate (R01466, EC 4.2.3.1). Catalysed by threonine synthase: HZ99_23870.

Pentose phosphate pathway, non-oxidative phase, fructose-6P => ribose-5P (module M00007, complete in this genome):
1) D-Fructose 6-phosphate + D-Glyceraldehyde 3-phosphate <=> D-Erythrose 4-phosphate + D-Xylulose 5-phosphate (R01067, EC 2.2.1.1). Catalysed by transketolase: HZ99_15625.
2) D-Erythrose 4-phosphate + D-Fructose 6-phosphate <=> Sedoheptulose 7-phosphate + D-Glyceraldehyde 3-phosphate. Sedoheptulose 7-phosphate + D-Glyceraldehyde 3-phosphate <=> D-Erythrose 4-phosphate + D-Fructose 6-phosphate (R08575, EC 2.2.1.2). Catalysed by transaldolase: HZ99_07995.
3) Sedoheptulose 7-phosphate + D-Glyceraldehyde 3-phosphate <=> D-Ribose 5-phosphate + D-Xylulose 5-phosphate (R01641, EC 2.2.1.1). Catalysed by transketolase: HZ99_15625.
4) D-Xylulose 5-phosphate <=> D-Ribulose 5-phosphate. D-Ribulose 5-phosphate <=> D-Xylulose 5-phosphate (R01529, EC 5.1.3.1). Catalysed by ribulose-phosphate 3-epimerase: HZ99_14670.
5) D-Ribulose 5-phosphate <=> D-Ribose 5-phosphate. D-Ribose 5-phosphate <=> D-Ribulose 5-phosphate (R01056, EC 5.3.1.6). Catalysed by ribose 5-phosphate isomerase A: HZ99_16185; ribose 5-phosphate isomerase B: HZ99_05250.

Serine biosynthesis, glycerate-3P => serine (module M00020, complete in this genome):
1) 3-Phospho-D-glycerate <=> 3-Phosphonooxypyruvate. 3-Phospho-D-glycerate + NAD+ <=> 3-Phosphonooxypyruvate + NADH + H+ (R01513, EC 1.1.1.95). Catalysed by D-3-phosphoglycerate dehydrogenase / 2-oxoglutarate reductase: HZ99_16215.
2) 3-Phosphonooxypyruvate <=> O-Phospho-L-serine. O-Phospho-L-serine + 2-Oxoglutarate <=> 3-Phosphonooxypyruvate + L-Glutamate (R04173, EC 2.6.1.52). Catalysed by phosphoserine aminotransferase: HZ99_27070.
3) O-Phospho-L-serine => L-Serine. O-Phospho-L-serine + H2O <=> L-Serine + Orthophosphate (R00582, EC 3.1.3.3). Catalysed by phosphoserine phosphatase: HZ99_20585; phosphoserine / homoserine phosphotransferase: thrH.

Phenylalanine biosynthesis, chorismate => phenylpyruvate => phenylalanine (module M00024, complete in this genome):
1) Chorismate <=> Prephenate (R01715, EC 5.4.99.5). Catalysed by chorismate mutase / prephenate dehydratase: HZ99_27075.
2) Prephenate => Phenylpyruvate. Prephenate <=> Phenylpyruvate + H2O + CO2 (R01373, EC 4.2.1.51). Catalysed by chorismate mutase / prephenate dehydratase: HZ99_27075.
3) Phenylpyruvate => L-Phenylalanine. L-Phenylalanine + 2-Oxoglutarate <=> Phenylpyruvate + L-Glutamate (R00694, EC 2.6.1.1, 2.6.1.57, 2.6.1.9). Catalysed by aspartate aminotransferase: HZ99_25760; histidinol-phosphate aminotransferase: HZ99_12325, HZ99_27080; aromatic-amino-acid transaminase: HZ99_07670.

Tyrosine biosynthesis, chorismate => arogenate => tyrosine (module M00040, complete in this genome):
1) Chorismate => Prephenate. Reaction R01715 (HZ99_27075), as in step 1 of module M00024.
2) Prephenate => L-Arogenate. Oxaloacetate + L-Arogenate <=> L-Aspartate + Prephenate (R01731, EC 2.6.1.57). Catalysed by aromatic-amino-acid transaminase: HZ99_07670.
3) L-Arogenate => L-Tyrosine. L-Arogenate + NAD+ <=> L-Tyrosine + CO2 + NADH + H+ (R00732, EC 1.3.1.43). Catalysed by cyclohexadieny/prephenate dehydrogenase / 3-phosphoshikimate 1-carboxyvinyltransferase: HZ99_27085.

Citrate cycle, first carbon oxidation, oxaloacetate => 2-oxoglutarate (module M00010, complete in this genome):
1) Oxaloacetate + Acetyl-CoA => Citrate. Citrate + CoA <=> Acetyl-CoA + H2O + Oxaloacetate (R00351, EC 2.3.3.1, 2.3.3.5). Catalysed by citrate synthase: gltA (HZ99_26205); 2-methylcitrate synthase: HZ99_08655.
2) Citrate => Isocitrate. Citrate <=> cis-Aconitate + H2O (R01325, EC 4.2.1.3). Catalysed by aconitate hydratase 2 / 2-methylisocitrate dehydratase: HZ99_01180; aconitate hydratase A / 2-methylisocitrate dehydratase: HZ99_08210. Then: Isocitrate <=> cis-Aconitate + H2O (R01900, EC 4.2.1.3). Catalysed by aconitate hydratase 2 / 2-methylisocitrate dehydratase: HZ99_01180; aconitate hydratase A / 2-methylisocitrate dehydratase: HZ99_08210. Alternatively: Citrate <=> Isocitrate (R01324, EC 4.2.1.3). Catalysed by aconitate hydratase 2 / 2-methylisocitrate dehydratase: HZ99_01180; aconitate hydratase A / 2-methylisocitrate dehydratase: HZ99_08210.
3) Isocitrate => 2-Oxoglutarate. Isocitrate + NADP+ <=> Oxalosuccinate + NADPH + H+ (R01899, EC 1.1.1.42). Catalysed by isocitrate dehydrogenase: HZ99_05695, HZ99_05700. Then: Oxalosuccinate <=> 2-Oxoglutarate + CO2 (R00268, EC 1.1.1.42). Catalysed by isocitrate dehydrogenase: HZ99_05695, HZ99_05700. Alternatively: Isocitrate + NADP+ <=> 2-Oxoglutarate + CO2 + NADPH + H+ (R00267, EC 1.1.1.42). Catalysed by isocitrate dehydrogenase: HZ99_05695, HZ99_05700.

Proline biosynthesis, glutamate => proline (module M00015, complete in this genome):
1) L-Glutamate => L-Glutamyl 5-phosphate. ATP + L-Glutamate <=> ADP + L-Glutamyl 5-phosphate (R00239, EC 2.7.2.11). Catalysed by glutamate 5-kinase: HZ99_12980.
2) L-Glutamyl 5-phosphate => L-Glutamate 5-semialdehyde. L-Glutamate 5-semialdehyde + Orthophosphate + NADP+ <=> L-Glutamyl 5-phosphate + NADPH + H+ (R03313, EC 1.2.1.41). Catalysed by glutamate-5-semialdehyde dehydrogenase: HZ99_13605.
3) L-Glutamate 5-semialdehyde => (S)-1-Pyrroline-5-carboxylate. L-Glutamate 5-semialdehyde <=> (S)-1-Pyrroline-5-carboxylate + H2O (R03314). Non-enzymatic.
4) (S)-1-Pyrroline-5-carboxylate => L-Proline. L-Proline + NADP+ <=> (S)-1-Pyrroline-5-carboxylate + NADPH + H+ (R01251, EC 1.5.1.2). Catalysed by pyrroline-5-carboxylate reductase: HZ99_15920.

Arginine biosynthesis, ornithine => arginine (module M00844, complete in this genome):
1) Carbamoyl phosphate + L-Ornithine => L-Citrulline. Carbamoyl phosphate + L-Ornithine <=> Orthophosphate + L-Citrulline (R01398, EC 2.1.3.3). Catalysed by ornithine carbamoyltransferase: HZ99_10470, HZ99_11370.
2) L-Citrulline + L-Aspartate => N-(L-Arginino)succinate. ATP + L-Citrulline + L-Aspartate <=> AMP + Diphosphate + N-(L-Arginino)succinate (R01954, EC 6.3.4.5). Catalysed by argininosuccinate synthase: HZ99_11325.
3) N-(L-Arginino)succinate => L-Arginine + Fumarate. N-(L-Arginino)succinate <=> Fumarate + L-Arginine (R01086, EC 4.3.2.1). Catalysed by argininosuccinate lyase: HZ99_16695.

Cysteine biosynthesis, serine => cysteine (module M00021, complete in this genome):
1) L-Serine => O-Acetyl-L-serine. L-Serine + Acetyl-CoA <=> O-Acetyl-L-serine + CoA (R00586, EC 2.3.1.30). Catalysed by serine O-acetyltransferase: HZ99_08625, HZ99_19345, HZ99_23525.
2) O-Acetyl-L-serine + Hydrogen sulfide => L-Cysteine. O-Acetyl-L-serine + Hydrogen sulfide <=> L-Cysteine + Acetate (R00897, EC 2.5.1.47). Catalysed by cysteine synthase: HZ99_08620, HZ99_25330.

Methionine biosynthesis, aspartate => homoserine => methionine (module M00017, partly present):
1) L-Aspartate => 4-Phospho-L-aspartate. Reaction R00480 (HZ99_09865), as in step 1 of module M00016.
2) 4-Phospho-L-aspartate => L-Aspartate 4-semialdehyde. Reaction R02291 (HZ99_07555), as in step 2 of module M00016.
3) L-Aspartate 4-semialdehyde => L-Homoserine. Reaction R01773 (HZ99_23865), as in step 3 of module M00018. Alternatively: Reaction R01775 (HZ99_23865), as in step 3 of module M00018.
4) L-Homoserine => O-Succinyl-L-homoserine. Succinyl-CoA + L-Homoserine <=> CoA + O-Succinyl-L-homoserine (R01777, EC 2.3.1.46). Catalysed by homoserine O-acetyltransferase/O-succinyltransferase: metX (HZ99_15930).
5) O-Succinyl-L-homoserine => L-Cystathionine. Reaction R03260. No gene is listed for this step.
6) From the product of step 3: L-Homoserine => O-Phospho-L-homoserine. Reaction R01771 (thrH, HZ99_18210), as in step 4 of module M00018.
7) O-Phospho-L-homoserine => L-Cystathionine. Reaction R13363. No gene is listed for this step.
8) L-Cystathionine => L-Homocysteine. L-Cystathionine + H2O <=> L-Homocysteine + Ammonia + Pyruvate (R01286, EC 4.4.1.13). Catalysed by cysteine-S-conjugate beta-lyase: HZ99_04500.
9) L-Homocysteine => L-Methionine. 5-Methyltetrahydrofolate + L-Homocysteine <=> Tetrahydrofolate + L-Methionine (R00946, EC 2.1.1.13). Catalysed by 5-methyltetrahydrofolate--homocysteine methyltransferase: HZ99_04285. Alternatively: 5-Methyltetrahydropteroyltri-L-glutamate + L-Homocysteine <=> Tetrahydropteroyltri-L-glutamate + L-Methionine (R04405, EC 2.1.1.14). Catalysed by 5-methyltetrahydropteroyltriglutamate--homocysteine methyltransferase: HZ99_00810.

Tyrosine biosynthesis, chorismate => HPP => tyrosine (module M00025, partly present):
1) Chorismate => Prephenate. Reaction R01715 (HZ99_27075), as in step 1 of module M00024.
2) Prephenate => 3-(4-Hydroxyphenyl)pyruvate. Prephenate + NAD+ <=> 3-(4-Hydroxyphenyl)pyruvate + CO2 + NADH + H+ (R01728, EC 1.3.1.12). Catalysed by cyclohexadieny/prephenate dehydrogenase / 3-phosphoshikimate 1-carboxyvinyltransferase: HZ99_27085.
3) 3-(4-Hydroxyphenyl)pyruvate => L-Tyrosine. L-Tyrosine + 2-Oxoglutarate <=> 3-(4-Hydroxyphenyl)pyruvate + L-Glutamate (R00734, EC 2.6.1.1, 2.6.1.57, 2.6.1.9). Catalysed by aspartate aminotransferase: HZ99_25760; histidinol-phosphate aminotransferase: HZ99_12325, HZ99_27080; aromatic-amino-acid transaminase: HZ99_07670.

Isoleucine biosynthesis, pyruvate => 2-oxobutanoate (module M00535, partly present):
1) Pyruvate => (R)-2-Methylmalate. Reaction R07399. No gene is listed for this step.
2) (R)-2-Methylmalate => 2-Methylmaleate. (R)-2-Methylmalate <=> 2-Methylmaleate + H2O (R03896, EC 4.2.1.35). Catalysed by 3-isopropylmalate/(R)-2-methylmalate dehydratase large subunit: HZ99_07575; 3-isopropylmalate/(R)-2-methylmalate dehydratase small subunit: HZ99_07570.
3) 2-Methylmaleate => D-erythro-3-Methylmalate. 2-Methylmaleate + H2O <=> D-erythro-3-Methylmalate (R03898, EC 4.2.1.35). Catalysed by 3-isopropylmalate/(R)-2-methylmalate dehydratase large subunit: HZ99_07575; 3-isopropylmalate/(R)-2-methylmalate dehydratase small subunit: HZ99_07570.
4) D-erythro-3-Methylmalate => 2-Oxobutanoate. 2-Oxobutanoate + CO2 + NADH + H+ <=> D-erythro-3-Methylmalate + NAD+ (R00994, EC 1.1.1.85). Catalysed by 3-isopropylmalate dehydrogenase: HZ99_07560.

Further reactions:
* N-Acetyl-L-citrulline => L-Citrulline. N-Acetyl-L-citrulline + H2O <=> Acetate + L-Citrulline (R09107, EC 3.5.1.16). Catalysed by acetylornithine deacetylase: HZ99_05095, HZ99_16370.
* L-Threonine => 2-Oxobutanoate. L-Threonine <=> 2-Oxobutanoate + Ammonia (R00996, EC 4.3.1.19). Catalysed by threonine dehydratase: HZ99_16180.
* L-Methionine => S-Adenosyl-L-methionine. Orthophosphate + Diphosphate + S-Adenosyl-L-methionine <=> ATP + L-Methionine + H2O (R00177, EC 2.5.1.6). Catalysed by S-adenosylmethionine synthetase: HZ99_15635.
* D-Fructose 1,6-bisphosphate <=> D-Glyceraldehyde 3-phosphate. D-Fructose 1,6-bisphosphate <=> Glycerone phosphate + D-Glyceraldehyde 3-phosphate (R01068, EC 4.1.2.13). Catalysed by fructose-bisphosphate aldolase, class II: HZ99_15600.
* L-Arogenate => L-Phenylalanine. L-Arogenate <=> L-Phenylalanine + H2O + CO2 (R00691, EC 4.2.1.51). Catalysed by chorismate mutase / prephenate dehydratase: HZ99_27075.
* D-Ribose 5-phosphate => 5-Phospho-alpha-D-ribose 1-diphosphate. ATP + D-Ribose 5-phosphate <=> AMP + 5-Phospho-alpha-D-ribose 1-diphosphate (R01049, EC 2.7.6.1). Catalysed by ribose-phosphate pyrophosphokinase: HZ99_22780.
* L-Aspartate 4-semialdehyde => L-2,4-Diaminobutanoate. L-Glutamate + L-Aspartate 4-semialdehyde <=> 2-Oxoglutarate + L-2,4-Diaminobutanoate (R06977, EC 2.6.1.76). Catalysed by diaminobutyrate-2-oxoglutarate transaminase: HZ99_27755.
* 3-Methyl-2-oxobutanoic acid => alpha-Isopropylmalate. alpha-Isopropylmalate + CoA <=> Acetyl-CoA + 3-Methyl-2-oxobutanoic acid + H2O (R01213, EC 2.3.3.13). Catalysed by 2-isopropylmalate synthase: HZ99_23625.
* alpha-Isopropylmalate => (2R,3S)-3-Isopropylmalate. (2R,3S)-3-Isopropylmalate <=> alpha-Isopropylmalate (R10170, EC 4.2.1.33). Catalysed by 3-isopropylmalate/(R)-2-methylmalate dehydratase large subunit: HZ99_07575; 3-isopropylmalate/(R)-2-methylmalate dehydratase small subunit: HZ99_07570.
* (2R,3S)-3-Isopropylmalate => 4-Methyl-2-oxopentanoate. (2R,3S)-3-Isopropylmalate + NAD+ <=> 4-Methyl-2-oxopentanoate + CO2 + NADH + H+ (R10052, EC 1.1.1.85). Catalysed by 3-isopropylmalate dehydrogenase: HZ99_07560.
* L-Aspartate <=> Oxaloacetate. L-Aspartate + 2-Oxoglutarate <=> Oxaloacetate + L-Glutamate (R00355, EC 2.6.1.1). Catalysed by aspartate aminotransferase: HZ99_25760.
* L-Aspartate => L-Asparagine. ATP + L-Aspartate + L-Glutamine + H2O <=> AMP + Diphosphate + L-Asparagine + L-Glutamate (R00578, EC 6.3.5.4). Catalysed by asparagine synthase (glutamine-hydrolysing): HZ99_26960.
* L-Glutamate => L-Glutamine. ATP + L-Glutamate + Ammonia <=> ADP + Orthophosphate + L-Glutamine (R00253, EC 6.3.1.2). Catalysed by glutamine synthetase: HZ99_06435, HZ99_06775, HZ99_16300, HZ99_16310, glnA (HZ99_19815), HZ99_25210.
* L-Glutamine => L-Glutamate. 2 L-Glutamate + NADP+ <=> L-Glutamine + 2-Oxoglutarate + NADPH + H+ (R00114, EC 1.4.1.13). Catalysed by glutamate synthase (NADPH) large chain: gltB (HZ99_20200); glutamate synthase (NADPH) small chain: HZ99_20205.
* L-Threonine <=> Glycine. L-Threonine <=> Glycine + Acetaldehyde (R00751, EC 4.1.2.48). Catalysed by threonine aldolase: HZ99_09875, HZ99_15395.
* Glycine <=> L-Serine. 5,10-Methylenetetrahydrofolate + Glycine + H2O <=> Tetrahydrofolate + L-Serine (R00945, EC 2.1.2.1). Catalysed by glycine hydroxymethyltransferase: glyA (HZ99_13075), glyA (HZ99_15385).
* L-Serine => Pyruvate. L-Serine <=> Pyruvate + Ammonia (R00220, EC 4.3.1.17, 4.3.1.19). Catalysed by L-serine dehydratase: HZ99_10505, HZ99_15485, HZ99_23120; threonine dehydratase: HZ99_16180.
* L-Ornithine => L-Proline. L-Ornithine <=> L-Proline + Ammonia (R00671, EC 4.3.1.12). Catalysed by ornithine cyclodeaminase: HZ99_06350.
* 2-Oxoglutarate <=> L-Glutamate. L-Alanine + 2-Oxoglutarate <=> Pyruvate + L-Glutamate (R00258, EC 2.6.1.2). Catalysed by alanine-synthesizing transaminase: HZ99_27480.
* (S)-1-Pyrroline-5-carboxylate => L-Proline. L-Proline + NAD+ <=> (S)-1-Pyrroline-5-carboxylate + NADH + H+ (R01248, EC 1.5.1.2). Catalysed by pyrroline-5-carboxylate reductase: HZ99_15920.
* O-Phospho-L-serine => L-Cysteine. O-Phospho-L-serine + Hydrogen sulfide <=> L-Cysteine + Orthophosphate (R07274, EC 2.5.1.47). Catalysed by cysteine synthase: HZ99_08620, HZ99_25330.
* L-Phenylalanine => L-Tyrosine. Tetrahydrobiopterin + L-Phenylalanine + Oxygen <=> Dihydrobiopterin + L-Tyrosine + H2O (R01795, EC 1.14.16.1). Catalysed by phenylalanine-4-hydroxylase: phhA (HZ99_25770).
* O-Acetyl-L-serine => S-Sulfo-L-cysteine. O-Acetyl-L-serine + Thiosulfate <=> S-Sulfo-L-cysteine + Acetate (R03132, EC 2.5.1.144). Catalysed by S-sulfo-L-cysteine synthase (O-acetyl-L-serine-dependent): HZ99_25530.
* L-Histidinol => L-Histidine. L-Histidinol + 2 NAD+ + H2O <=> L-Histidine + 2 NADH + 2 H+ (R01158, EC 1.1.1.23). Catalysed by histidinol dehydrogenase: HZ99_12330.
* L-Leucine <=> 4-Methyl-2-oxopentanoate. L-Leucine + 2-Oxoglutarate <=> 4-Methyl-2-oxopentanoate + L-Glutamate (R01090, EC 2.6.1.42). Catalysed by branched-chain amino acid aminotransferase: HZ99_06330.

Modules complete in this genome:
* Valine/isoleucine biosynthesis, pyruvate => valine / 2-oxobutanoate => isoleucine (M00019)
* Serine biosynthesis, glycerate-3P => serine (M00020)
* Cysteine biosynthesis, serine => cysteine (M00021)
* Shikimate pathway, phosphoenolpyruvate + erythrose-4P => chorismate (M00022)
* Tryptophan biosynthesis, chorismate => tryptophan (M00023)
* Phenylalanine biosynthesis, chorismate => phenylpyruvate => phenylalanine (M00024)
* Histidine biosynthesis, PRPP => histidine (M00026)
* Ornithine biosynthesis, glutamate => ornithine (M00028)
* Tyrosine biosynthesis, chorismate => arogenate => tyrosine (M00040)
* Citrate cycle, first carbon oxidation, oxaloacetate => 2-oxoglutarate (M00010)
* Glycolysis, core module involving three-carbon compounds (M00002)
* PRPP biosynthesis, ribose-5P => PRPP (M00005)
* Pentose phosphate pathway, non-oxidative phase, fructose-6P => ribose-5P (M00007)
* Proline biosynthesis, glutamate => proline (M00015)
* Lysine biosynthesis, succinyl-DAP pathway, aspartate => lysine (M00016)
* Threonine biosynthesis, aspartate => homoserine => threonine (M00018)
* Isoleucine biosynthesis, threonine => 2-oxobutanoate => isoleucine (M00570)
* Leucine biosynthesis, 2-oxoisovalerate => 2-oxoisocaproate (M00432)
* Arginine biosynthesis, ornithine => arginine (M00844)
